2014_05_30_model (marichards/methanococcus): Cysteine and methionine metabolism
Organism: an organism or community that the file does not name
17 reactions and 14 genes.
The model file names no subsystems; reactions are grouped by the subsystem or pathway that their identifiers have in BiGG, VMH, KEGG or MetaCyc, so a group may be only a fragment of its pathway.

reaction | equation | compartment | EC | gene rule | PMID
rxn00952_c0: O-Acetyl-L-homoserine acetate-lyase (adding methanethiol) | O-Acetyl-L-homoserine + H2S => H + Homocysteine + Acetate | cytosol | 2.5.1.49, 4.2.99.10 | mmp0012 | -
rxn03052_c0: 5-Methyltetrahydropteroyltri-L-glutamate:L-homocysteine | Homocysteine + 5-Methyltetrahydropteroyltri-L-glutamate <=> L-Methionine + Tetrahydropteroyltri-L-glutamate | cytosol | 2.1.1.14 | mmp0401 | -
rxn00126_c0: ATP:L-methione S-adenosyltransferase | L-Methionine + H2O + ATP => Phosphate + PPi + S-Adenosyl-L-methionine | cytosol | 2.5.1.6 | mmp1640 | -
rxn00127_c0: S-Adenosyl-L-methionine carboxy-lyase | H + S-Adenosyl-L-methionine => CO2 + S-Adenosylmethioninamine | cytosol | 4.1.1.50 | mmp1583 | -
rxn01406_c0: S-Adenosylmethioninamine:putrescine 3-aminopropyltransferase | Putrescine + S-Adenosylmethioninamine => H + 5-Methylthioadenosine + Spermidine | cytosol | 2.5.1.16 | mmp1584 | -
rxn01022_c0: 5'-Methylthioadenosine:orthophosphate | H + Phosphate + 5-Methylthioadenosine <=> Adenine + methylthioribose-1-phosphate | cytosol | 2.4.2.28 | mmp0185 | -
rxn03057_c0: 5-Methylthio-5-deoxy-D-ribose-1-phosphate ketol-isomerase | methylthioribose-1-phosphate <=> methylthioribulose-1-phosphate | cytosol | 5.3.1.23 | mmp1618 | -
rxn05104_c0: S-Methyl-5-thio-D-ribulose-1-phosphate hydro-lyase | methylthioribulose-1-phosphate => H2O + 2_3-diketo5-methylthio-1-phosphopentane | cytosol | 4.2.1.109 | mmp1187 | -
rxn02061_c0: S-Adenosylmethioninamine:putrescine 3-aminopropyltransferase | H + 5-Methylthioadenosine + Spermine => Spermidine + S-Adenosylmethioninamine | cytosol | 2.5.1.16, 2.5.1.22 | - | -
rxn06077_c0: L-methionine:oxidized-thioredoxin S-oxidoreductase | Oxidized thioredoxin + L-Methionine + H2O <=> Reduced thioredoxin + L-Methionine_S-oxide | cytosol | 1.8.4.13, 1.8.4.14 | mmp0848 | -
rxn06078_c0: O-Acetyl-L-homoserine acetate-lyase (adding methanethiol) | O-Acetyl-L-homoserine + H2S2O3 + Reduced thioredoxin => Oxidized thioredoxin + Homocysteine + Sulfite + Acetate | cytosol | - | mmp0012 | -
rxn00141_c0: S-Adenosyl-L-homocysteine hydrolase | H2O + S-Adenosyl-homocysteine <=> Homocysteine + Adenosine | cytosol | 3.3.1.1 | mmp0920 | -
rxn00693_c0: 5-Methyltetrahydrofolate:L-homocysteine S-methyltransferase | Homocysteine + 5-Methyltetrahydrofolate => L-Methionine + Tetrahydrofolate | cytosol | 2.1.1.13 | mmp01151 and mmp0829 | -
rxn01304_c0: Succinyl-CoA:L-homoserine O-succinyltransferase | L-Homoserine + Succinyl-CoA => CoA + O-Succinyl-L-homoserine | cytosol | 2.3.1.46 | - | -
rxn05957_c0: O-Succinyl-L-homoserine succinate-lyase (adding cysteine) | H2S + O-Succinyl-L-homoserine => H + Homocysteine + Succinate | cytosol | 2.5.1.-, 2.5.1.48 | mmp0012 | -
rxn05108_c0: 2-keto-4-methylthiobutyrate transamination | L-Glutamate + 4-methylthio_2-oxobutyrate => L-Methionine + 2-Oxoglutarate | cytosol | 2.6.1.5, 2.6.1.57 | mmp1527 | -
rxn04934_c0: (R)-2-hydroxyacid:NAD+ oxidoreductase | NAD + (2R)-3-sulfolactate <=> H + NADH + 3-sulfopyruvate | cytosol | 1.1.1.272, 1.1.1.337 | mmp1133 | -

Genes: mmp0012, mmp0401, mmp1584, mmp0185, mmp1618, mmp1640, mmp1583, mmp0920, mmp0848, mmp01151, mmp0829, mmp1527, mmp1187, mmp1133